Path2Models BMID000000141703: Novobiocin biosynthesis
Organism: Rickettsia prowazekii str. Katsinyian
1 reaction and 1 gene.
The model assigns no subsystems; reactions are grouped by the KEGG pathway of their KEGG reaction, so a group may be only a fragment of its pathway. Arrows are two-way because the pipeline did not curate directions.

1. L-tyrosine:2-oxoglutarate aminotransferase, EC 2.6.1.1, 2.6.1.5, 2.6.1.57, 2.6.1.9
   2-oxoglutarate + L-tyrosine zwitterion <=> 3-(4-hydroxyphenyl)pyruvate + L-glutamate  (intracellular)
   Genes: M9Y_00430